Taurine and hypotaurine metabolism - Pseudoalteromonas sp. Xi13
KEGG pathway pxsi00430
Organism: Pseudoalteromonas sp. Xi13 (Prokaryotes > Bacteria > other Gammaproteobacteria > Pseudoalteromonas)
Genes are placed on KEGG's reference pathway by orthology. The organism may not use every step.
Only part of this genome's gene assignments is listed here.
Class: Metabolism > Metabolism of other amino acids

## Phosphate acetyltransferase-acetate kinase pathway, acetyl-CoA => acetate (module M00579, complete in this genome)
Step 1: Acetyl-CoA <=> Acetyl phosphate. Acetyl-CoA + Orthophosphate <=> CoA + Acetyl phosphate (R00230, EC 2.3.1.8). Catalysed by phosphate acetyltransferase: EJ103_07100.
Step 2: Acetyl phosphate <=> Acetate. ATP + Acetate <=> ADP + Acetyl phosphate (R00315, EC 2.7.2.1). Catalysed by acetate kinase: EJ103_07105.

## Further reactions
* Taurine => 5-L-Glutamyl-taurine. (5-L-Glutamyl)-peptide + Taurine <=> Peptide + 5-L-Glutamyl-taurine (R01687, EC 2.3.2.2). Catalysed by gamma-glutamyltranspeptidase / glutathione hydrolase: ggt (EJ103_08360), ggt (EJ103_11680).
* L-Alanine <=> Pyruvate. L-Alanine + NAD+ + H2O <=> Pyruvate + Ammonia + NADH + H+ (R00396, EC 1.4.1.1). Catalysed by alanine dehydrogenase: ald (EJ103_09075).

## Modules complete in this genome
* Phosphate acetyltransferase-acetate kinase pathway, acetyl-CoA => acetate (M00579)
